# Cardiolipin Biosynthesis CL(14:0/17:0/20:0/i-22:0) (SMP0200379, PW202072)

Organism: Homo sapiens
Category: Metabolite Pathway / Metabolic

## Description
Cardiolipin (CL) is an important component of the inner mitochondrial membrane where it constitutes about 20% of the total lipid composition. It is essential for the optimal function of numerous enzymes that are involved in mitochondrial energy metabolism (Wikipedia). Cardiolipin biosynthesis occurs mainly in the mitochondria, but there also exists an alternative synthesis route for CDP-diacylglycerol that takes place in the endoplasmic reticulum. This second route may supplement this pathway. All membrane-localized enzymes are coloured dark green in the image. First, dihydroxyacetone phosphate (or glycerone phosphate) from glycolysis is used by the cytosolic enzyme glycerol-3-phosphate dehydrogenase [NAD(+)] to synthesize sn-glycerol 3-phosphate. Second, the mitochondrial outer membrane enzyme glycerol-3-phosphate acyltransferase esterifies an acyl-group to the sn-1 position of sn-glycerol 3-phosphate to form 1-acyl-sn-glycerol 3-phosphate (lysophosphatidic acid or LPA). Third, the enzyme 1-acyl-sn-glycerol-3-phosphate acyltransferase converts LPA into phosphatidic acid (PA or 1,2-diacyl-sn-glycerol 3-phosphate) by esterifying an acyl-group to the sn-2 position of the glycerol backbone. PA is then transferred to the inner mitochondrial membrane to continue cardiolipin synthesis. Fourth, magnesium-dependent phosphatidate cytidylyltransferase catalyzes the conversion of PA into CDP-diacylglycerol. Fifth, CDP-diacylglycerol--glycerol-3-phosphate 3-phosphatidyltransferase synthesizes phosphatidylglycerophosphate (PGP). Sixth, phosphatidylglycerophosphatase and protein-tyrosine phosphatase dephosphorylates PGP to form phosphatidylglycerol (PG). Last, cardiolipin synthase catalyzes the synthesis of cardiolipin by transferring a phosphatidyl group from a second CDP-diacylglycerol to PG. It requires a divalent metal cation cofactor.

## References
PMID 16678169, PMID 21173190, PMID 22409430, PMID 18238778, PMID 16460752, PMID 24549054, PMID 7772607, PMID 14702039, PMID 17974005